Path2Models BMID000000140238: Tetracycline biosynthesis
Organism: Edwardsiella ictaluri (strain 93-146)
1 reaction and 4 genes.
The model assigns no subsystems; reactions are grouped by the KEGG pathway of their KEGG reaction, so a group may be only a fragment of its pathway. Arrows are two-way because the pipeline did not curate directions.

- H(+) + malonyl-CoA(5-) + ADP + phosphate <-> acetyl-CoA(4-) + ATP + bicarbonate in the intracellular. Acetyl-CoA:carbon-dioxide ligase (ADP-forming) (EC 6.4.1.2), encoded by NT01EI_0855 or NT01EI_2718 or NT01EI_3500 or NT01EI_3501.

Genes: NT01EI_0855, NT01EI_2718, NT01EI_3500, NT01EI_3501